Cardiolipin Biosynthesis CL(20:3(11Z,14Z,17Z)/14:0/22:6(4Z,7Z,10Z,13Z,16Z,19Z)/20:5(5Z,8Z,11Z,14Z,17Z)) (SMP0672220)

Organism: Rattus norvegicus
Category: Metabolite Pathway / Metabolic

Description:
Cardiolipin (CL) is an important component of the inner mitochondrial membrane where it constitutes about 20% of the total lipid composition. It is essential for the optimal function of numerous enzymes that are involved in mitochondrial energy metabolism (Wikipedia). Cardiolipin biosynthesis occurs mainly in the mitochondria, but there also exists an alternative synthesis route for CDP-diacylglycerol that takes place in the endoplasmic reticulum. This second route may supplement this pathway. All membrane-localized enzymes are coloured dark green in the image. First, dihydroxyacetone phosphate (or glycerone phosphate) from glycolysis is used by the cytosolic enzyme glycerol-3-phosphate dehydrogenase [NAD(+)] to synthesize sn-glycerol 3-phosphate. Second, the mitochondrial outer membrane enzyme glycerol-3-phosphate acyltransferase esterifies an acyl-group to the sn-1 position of sn-glycerol 3-phosphate to form 1-acyl-sn-glycerol 3-phosphate (lysophosphatidic acid or LPA). Third, the enzyme 1-acyl-sn-glycerol-3-phosphate acyltransferase converts LPA into phosphatidic acid (PA or 1,2-diacyl-sn-glycerol 3-phosphate) by esterifying an acyl-group to the sn-2 position of the glycerol backbone. PA is then transferred to the inner mitochondrial membrane to continue cardiolipin synthesis. Fourth, magnesium-dependent phosphatidate cytidylyltransferase catalyzes the conversion of PA into CDP-diacylglycerol. Fifth, CDP-diacylglycerol--glycerol-3-phosphate 3-phosphatidyltransferase synthesizes phosphatidylglycerophosphate (PGP). Sixth, phosphatidylglycerophosphatase and protein-tyrosine phosphatase dephosphorylates PGP to form phosphatidylglycerol (PG). Last, cardiolipin synthase catalyzes the synthesis of cardiolipin by transferring a phosphatidyl group from a second CDP-diacylglycerol to PG. It requires a divalent metal cation cofactor.

References:
PMID 15057822, PMID 22673903, PMID 15489334, PMID 15632090